Microbial metabolism in diverse environments - Mycobacterium senriense (part 2 of 2)
KEGG pathway mser01120
Organism: Mycobacterium senriense (Prokaryotes > Bacteria > Actinomycetota > Mycobacterium)
Projected from a reference pathway through KEGG orthologs, so not all of it need apply to this organism.
Only part of this genome's gene assignments is listed here.

## Further reactions
- L-Glutamate <=> 4-Aminobutanoate. L-Glutamate <=> 4-Aminobutanoate + CO2 (R00261, EC 4.1.1.15). Catalysed by glutamate decarboxylase: gadB (MTY59_06000), gadB (MTY59_45480).
- 4-Aminobutanoate <=> Succinate semialdehyde. 4-Aminobutanoate + 2-Oxoglutarate <=> Succinate semialdehyde + L-Glutamate (R01648, EC 2.6.1.19). Catalysed by 4-aminobutyrate aminotransferase / (S)-3-amino-2-methylpropionate transaminase / 5-aminovalerate transaminase: gabT.
- L-Glutamate <=> L-Glutamyl-tRNA(Glu). tRNA(Glu) + L-Glutamate + ATP <=> L-Glutamyl-tRNA(Glu) + Diphosphate + AMP (R05578, EC 6.1.1.17). Catalysed by glutamyl-tRNA synthetase: gltX (MTY59_54350).
- L-Glutamyl-tRNA(Glu) <=> (S)-4-Amino-5-oxopentanoate. L-Glutamyl-tRNA(Glu) + NADPH + H+ <=> (S)-4-Amino-5-oxopentanoate + tRNA(Glu) + NADP+ (R04109, EC 1.2.1.70). Catalysed by glutamyl-tRNA reductase: hemA (MTY59_08660).
- (S)-4-Amino-5-oxopentanoate <=> 5-Aminolevulinate. 5-Aminolevulinate <=> (S)-4-Amino-5-oxopentanoate (R02272, EC 5.4.3.8). Catalysed by glutamate-1-semialdehyde 2,1-aminomutase: hemL (MTY59_08500).
- 5-Aminolevulinate <=> Porphobilinogen. 2 5-Aminolevulinate <=> Porphobilinogen + 2 H2O (R00036, EC 4.2.1.24). Catalysed by porphobilinogen synthase: hemB (MTY59_08630).
- Porphobilinogen <=> Hydroxymethylbilane. 4 Porphobilinogen + H2O <=> Hydroxymethylbilane + 4 Ammonia (R00084, EC 2.5.1.61). Catalysed by hydroxymethylbilane synthase: hemC (MTY59_08650).
- Hydroxymethylbilane <=> Uroporphyrinogen III. Hydroxymethylbilane <=> Uroporphyrinogen III + H2O (R03165, EC 4.2.1.75). Catalysed by uroporphyrinogen III methyltransferase / synthase: hemD (MTY59_08640).
- Uroporphyrinogen III <=> Precorrin 2. 2 S-Adenosyl-L-methionine + Uroporphyrinogen III <=> 2 S-Adenosyl-L-homocysteine + Precorrin 2 (R03194, EC 2.1.1.107). Catalysed by uroporphyrin-III C-methyltransferase / precorrin-2 dehydrogenase / sirohydrochlorin ferrochelatase: cysG (MTY59_52940); uroporphyrinogen III methyltransferase / synthase: hemD.
- Precorrin 2 <=> Sirohydrochlorin. Precorrin 2 + NAD+ <=> Sirohydrochlorin + NADH + H+ (R03947, EC 1.3.1.76). Catalysed by uroporphyrin-III C-methyltransferase / precorrin-2 dehydrogenase / sirohydrochlorin ferrochelatase: cysG.
- Isocitrate <=> Glyoxylate. Isocitrate <=> Succinate + Glyoxylate (R00479, EC 4.1.3.1). Catalysed by isocitrate/methylisocitrate lyase: icl, aceA.
- 3-Phospho-D-glycerate <=> 3-Phosphonooxypyruvate. 3-Phospho-D-glycerate + NAD+ <=> 3-Phosphonooxypyruvate + NADH + H+ (R01513, EC 1.1.1.95). Catalysed by D-3-phosphoglycerate dehydrogenase / 2-oxoglutarate reductase: serA2 (MTY59_06670), serA (MTY59_54380).
- D-Fructose 6-phosphate <=> D-Erythrose 4-phosphate. D-Fructose 6-phosphate + Orthophosphate <=> Acetyl phosphate + D-Erythrose 4-phosphate + H2O (R00761, EC 4.1.2.22). Catalysed by xylulose-5-phosphate/fructose-6-phosphate phosphoketolase: xfp (MTY59_42920).
- D-Fructose 6-phosphate <=> D-Fructose 1,6-bisphosphate. Diphosphate + D-Fructose 6-phosphate <=> Orthophosphate + D-Fructose 1,6-bisphosphate (R00764, EC 2.7.1.90). Catalysed by ATP-dependent phosphofructokinase / diphosphate-dependent phosphofructokinase: pfkA.
- D-Ribose 5-phosphate <=> 5-Phospho-alpha-D-ribose 1-diphosphate. ATP + D-Ribose 5-phosphate <=> AMP + 5-Phospho-alpha-D-ribose 1-diphosphate (R01049, EC 2.7.6.1). Catalysed by ribose-phosphate pyrophosphokinase: prs (MTY59_29740).
- L-Serine <=> O-Acetyl-L-serine. L-Serine + Acetyl-CoA <=> O-Acetyl-L-serine + CoA (R00586, EC 2.3.1.30). Catalysed by serine O-acetyltransferase: cysE (MTY59_36190).
- Hydrogen sulfide + O-Acetyl-L-serine <=> Acetate + L-Cysteine. O-Acetyl-L-serine + Hydrogen sulfide <=> L-Cysteine + Acetate (R00897, EC 2.5.1.47). Catalysed by cysteine synthase: MTY59_22980, cysK1 (MTY59_36200).
- L-Serine <=> 5,10-Methylenetetrahydromethanopterin. L-Serine + 5,6,7,8-Tetrahydromethanopterin <=> 5,10-Methylenetetrahydromethanopterin + Glycine + H2O (R09099, EC 2.1.2.1). Catalysed by glycine hydroxymethyltransferase: glyA1.
- 2-Phospho-D-glycerate <=> 3-Phospho-D-glycerate (R01518, EC 5.4.2.11). Catalysed by 2,3-bisphosphoglycerate-dependent phosphoglycerate mutase: gpmA (MTY59_08870).
- alpha-D-Glucose 6-phosphate <=> beta-D-Fructose 6-phosphate (R02740, EC 5.3.1.9). Catalysed by glucose-6-phosphate isomerase: pgi.
- Homogentisate <=> 4-Maleylacetoacetate. Homogentisate + Oxygen <=> 4-Maleylacetoacetate (R02519, EC 1.13.11.5). Catalysed by homogentisate 1,2-dioxygenase: hmgA (MTY59_02230), hmgA (MTY59_18930).
- 4-Hydroxybenzoate <=> Phenol. 4-Hydroxybenzoate <=> Phenol + CO2 (R01238, EC 4.1.1.61). Catalysed by flavin prenyltransferase: ubiX (MTY59_45210).
- 3,4-Dihydroxybenzoate <=> 3-Carboxy-cis,cis-muconate. 3,4-Dihydroxybenzoate + Oxygen <=> 3-Carboxy-cis,cis-muconate (R01631, EC 1.13.11.3). Catalysed by protocatechuate 3,4-dioxygenase, alpha subunit: pcaG (MTY59_50900); protocatechuate 3,4-dioxygenase, beta subunit: pcaH (MTY59_50910).
- Formate <=> CO2. Formate + NAD+ <=> H+ + CO2 + NADH (R00519, EC 1.17.1.9). Catalysed by formate dehydrogenase iron-sulfur subunit: MTY59_22780.
- Formaldehyde <=> Formate. Formaldehyde + NAD+ + H2O <=> Formate + NADH + H+ (R00604, EC 1.2.1.46). Catalysed by glutathione-independent formaldehyde dehydrogenase: fdhA-2 (MTY59_45330).
- D-Gluconic acid <=> 6-Phospho-D-gluconate. ATP + D-Gluconic acid <=> ADP + 6-Phospho-D-gluconate (R01737, EC 2.7.1.12). Catalysed by gluconokinase: aroK (MTY59_40360).
- 3-Hydroxypimeloyl-CoA <=> 3-Oxopimeloyl-CoA. 3-Hydroxypimeloyl-CoA + NAD+ <=> 3-Oxopimeloyl-CoA + NADH + H+ (R05305, EC 1.1.1.35). Catalysed by 3-hydroxyacyl-CoA dehydrogenase / enoyl-CoA hydratase / 3-hydroxybutyryl-CoA epimerase: fadB.
- Ammonia <=> L-Glutamine. ATP + L-Glutamate + Ammonia <=> ADP + Orthophosphate + L-Glutamine (R00253, EC 6.3.1.2). Catalysed by glutamine synthetase: glnA2 (MTY59_38210), glnA1 (MTY59_38320), glnA3 (MTY59_42660), glnA4 (MTY59_53290).
- Acrylic acid <=> Acrylamide. Acrylic acid + Ammonia <=> Acrylamide + H2O (R05551, EC 3.5.1.4). Catalysed by amidase: MTY59_25190, amiB2 (MTY59_32260), amiA2 (MTY59_36020), amiC (MTY59_53540).
- 3'-Phosphoadenylyl sulfate <=> Adenylyl sulfate. 3'-Phosphoadenylyl sulfate + H2O <=> Adenylyl sulfate + Orthophosphate (R00508, EC 3.1.3.7). Catalysed by bifunctional oligoribonuclease and PAP phosphatase NrnA: nrnA (MTY59_52830).
- O-Succinyl-L-homoserine + Hydrogen sulfide <=> L-Homocysteine + Succinate (R01288, EC 2.5.1.48, 2.5.1.-). Catalysed by cystathionine gamma-synthase: metB (MTY59_30240); O-succinylhomoserine sulfhydrylase: metZ (MTY59_10020).
- Methanethiol <=> Dimethyl sulfide. S-Adenosyl-L-methionine + Methanethiol <=> S-Adenosyl-L-homocysteine + Dimethyl sulfide (R11546, EC 2.1.1.334). Catalysed by methanethiol S-methyltransferase: MTY59_04020.
- Thiosulfate <=> Sulfite. Thiosulfate + Cyanide ion <=> Sulfite + Thiocyanate (R01931, EC 2.8.1.1). Catalysed by thiosulfate/3-mercaptopyruvate sulfurtransferase: sseA (MTY59_04570), cysA2 (MTY59_26090), sseB (MTY59_37270).
- D-Glucose 1-phosphate <=> UDP-glucose. UTP + D-Glucose 1-phosphate <=> Diphosphate + UDP-glucose (R00289, EC 2.7.7.9). Catalysed by UTP--glucose-1-phosphate uridylyltransferase: galU (MTY59_29050).
- UDP-glucose <=> UDP-glucuronate. UDP-glucose + H2O + 2 NAD+ <=> UDP-glucuronate + 2 NADH + 2 H+ (R00286, EC 1.1.1.22). Catalysed by UDPglucose 6-dehydrogenase: udgA (MTY59_10470).
- O-Phospho-L-serine <=> L-Serine. O-Phospho-L-serine + H2O <=> L-Serine + Orthophosphate (R00582, EC 3.1.3.3). Catalysed by phosphoserine phosphatase: serB2 (MTY59_00550).
- Ethanol <=> Acetaldehyde. Ethanol + NADP+ <=> Acetaldehyde + NADPH + H+ (R00746, EC 1.1.1.2). Catalysed by alcohol dehydrogenase (NADP+): adhC (MTY59_00580).
- Ethanol <=> Acetaldehyde. Ethanol + NAD+ <=> Acetaldehyde + NADH + H+ (R00754, EC 1.1.1.1). Catalysed by alcohol dehydrogenase, propanol-preferring: adhA (MTY59_42940).
- D-Fructose 1-phosphate <=> Glycerone phosphate. D-Fructose 1-phosphate <=> Glycerone phosphate + D-Glyceraldehyde (R02568, EC 4.1.2.13). Catalysed by fructose-bisphosphate aldolase, class I: MTY59_14620; fructose-bisphosphate aldolase, class II: fba.
- alpha-D-Glucose <=> beta-D-Glucose (R01602, EC 5.1.3.3). Catalysed by aldose 1-epimerase: MTY59_10250.
- beta-D-Glucose <=> beta-D-Glucose 6-phosphate. ATP + beta-D-Glucose <=> ADP + beta-D-Glucose 6-phosphate (R01600, EC 2.7.1.2). Catalysed by glucokinase: MTY59_07400.
- beta-D-Glucose <=> beta-D-Glucose 6-phosphate. Polyphosphate + beta-D-Glucose <=> Polyphosphate + beta-D-Glucose 6-phosphate (R02187, EC 2.7.1.63). Catalysed by polyphosphate glucokinase: ppgK (MTY59_51750).
- alpha-D-Glucose <=> alpha-D-Glucose 6-phosphate. ATP + alpha-D-Glucose <=> ADP + alpha-D-Glucose 6-phosphate (R01786, EC 2.7.1.2). Catalysed by glucokinase: MTY59_07400.
- alpha-D-Glucose <=> alpha-D-Glucose 6-phosphate. Polyphosphate + alpha-D-Glucose <=> Polyphosphate + alpha-D-Glucose 6-phosphate (R02189, EC 2.7.1.63). Catalysed by polyphosphate glucokinase: ppgK.
- D-Glucose 1-phosphate <=> alpha-D-Glucose 6-phosphate (R00959, EC 5.4.2.2). Catalysed by phosphoglucomutase: pgmA (MTY59_01490).
- Benzoyl phosphate <=> Benzoate. Benzoyl phosphate + H2O <=> Benzoate + Orthophosphate (R01421, EC 3.6.1.7). Catalysed by acylphosphatase: acyP (MTY59_53950).
- Cholesterol <=> Cholest-4-en-3-one. Cholesterol + Oxygen <=> Cholest-4-en-3-one + Hydrogen peroxide (R01459, EC 1.1.3.6). Catalysed by cholesterol oxidase: choD (MTY59_05720).
- (25S)-3-Oxocholest-4-en-26-oyl-CoA <=> 3-Oxocholest-4,24-dien-26-oyl-CoA. (25S)-3-Oxocholest-4-en-26-oyl-CoA + Acceptor <=> 3-Oxocholest-4,24-dien-26-oyl-CoA + Reduced acceptor (R13463, EC 1.3.99.-). Catalysed by 3-oxocholest-4-en-26-oyl-CoA dehydrogenase beta subunit: fadE27 (MTY59_24920), MTY59_31560.
- Cholest-4-en-3-one <=> (25R)-3-Oxocholest-4-en-26-oate. Cholest-4-en-3-one + 6 Reduced [2Fe-2S] ferredoxin + 3 Oxygen <=> (25R)-3-Oxocholest-4-en-26-oate + 6 Oxidized [2Fe-2S] ferredoxin + 4 H2O (R11361, EC 1.14.15.28). Catalysed by cholest-4-en-3-one 26-monooxygenase: cyp142 (MTY59_18160), cyp142 (MTY59_19930), MTY59_24830.
- Pyridoxamine <=> Pyridoxal. Pyridoxamine + H2O + Oxygen <=> Pyridoxal + Ammonia + Hydrogen peroxide (R01710, EC 1.4.3.5). Catalysed by pyridoxamine 5'-phosphate oxidase: pdxH (MTY59_28080).
- Pyridoxine <=> Pyridoxal. Pyridoxine + Oxygen <=> Pyridoxal + Hydrogen peroxide (R01711, EC 1.4.3.5). Catalysed by pyridoxamine 5'-phosphate oxidase: pdxH.
- L-Homoserine <=> O-Phospho-L-homoserine. ATP + L-Homoserine <=> ADP + O-Phospho-L-homoserine (R01771, EC 2.7.1.39). Catalysed by homoserine kinase: thrB (MTY59_32680).
- O-Phospho-L-homoserine <=> L-Threonine. O-Phospho-L-homoserine + H2O <=> L-Threonine + Orthophosphate (R01466, EC 4.2.3.1). Catalysed by threonine synthase: thrC (MTY59_32670).
- L-Homoserine <=> L-Aspartate 4-semialdehyde. L-Homoserine + NAD+ <=> L-Aspartate 4-semialdehyde + NADH + H+ (R01773, EC 1.1.1.3). Catalysed by homoserine dehydrogenase: hom (MTY59_32660).
- L-Homoserine <=> L-Aspartate 4-semialdehyde. L-Homoserine + NADP+ <=> L-Aspartate 4-semialdehyde + NADPH + H+ (R01775, EC 1.1.1.3). Catalysed by homoserine dehydrogenase: hom.
- L-Homoserine <=> O-Succinyl-L-homoserine. Succinyl-CoA + L-Homoserine <=> CoA + O-Succinyl-L-homoserine (R01777, EC 2.3.1.46). Catalysed by homoserine O-acetyltransferase/O-succinyltransferase: metX (MTY59_05270).
- Androsta-1,4-diene-3,17-dione <=> 9alpha-Hydroxyandrosta-1,4-diene-3,17-dione. Androsta-1,4-diene-3,17-dione + 2 Reduced ferredoxin + 2 H+ + Oxygen <=> 9alpha-Hydroxyandrosta-1,4-diene-3,17-dione + 2 Oxidized ferredoxin + H2O (R09860, EC 1.14.15.30). Catalysed by 3-ketosteroid 9alpha-monooxygenase subunit B: hmp (MTY59_24270).
- Links 3-Hydroxy-5,9,17-trioxo-4,5:9,10-disecoandrosta-1(10),2-dien-4-oate and 3-[(3aS,4S,7aS)-7a-Methyl-1,5-dioxo-octahydro-1H-inden-4-yl]propanoate. 3-Hydroxy-5,9,17-trioxo-4,5:9,10-disecoandrosta-1(10),2-dien-4-oate + H2O <=> 3-[(3aS,4S,7aS)-7a-Methyl-1,5-dioxo-octahydro-1H-inden-4-yl]propanoate + (2Z,4Z)-2-Hydroxyhexa-2,4-dienoate (R09883, EC 3.7.1.17). Catalysed by 4,5:9,10-diseco-3-hydroxy-5,9,17-trioxoandrosta-1(10),2-diene-4-oate hydrolase: bphD (MTY59_24290).
- 3-[(3aS,4S,7aS)-7a-Methyl-1,5-dioxo-octahydro-1H-inden-4-yl]propanoate <=> 3-[(3aS,4S,7aS)-7a-Methyl-1,5-dioxo-octahydro-1H-inden-4-yl]propanoyl-CoA. ATP + 3-[(3aS,4S,7aS)-7a-Methyl-1,5-dioxo-octahydro-1H-inden-4-yl]propanoate + CoA <=> AMP + Diphosphate + 3-[(3aS,4S,7aS)-7a-Methyl-1,5-dioxo-octahydro-1H-inden-4-yl]propanoyl-CoA (R10769, EC 6.2.1.41). Catalysed by HIP---CoA ligase: fadD3 (MTY59_24390), MTY59_27620.
- 3-[(3aS,4S,7aS)-7a-Methyl-1,5-dioxo-octahydro-1H-inden-4-yl]propanoyl-CoA <=> 3-[(3aS,4S,5R,7aS)-5-Hydroxy-7a-methyl-1-oxooctahydro-1H-inden-4-yl]propanoyl-CoA (R13475, EC 1.1.-.-). Catalysed by hydroxylacyl dehydrogenase: MTY59_24410.
- N-Succinyl-LL-2,6-diaminoheptanedioate <=> LL-2,6-Diaminoheptanedioate. N-Succinyl-LL-2,6-diaminoheptanedioate + H2O <=> Succinate + LL-2,6-Diaminoheptanedioate (R02734, EC 3.5.1.18). Catalysed by succinyl-diaminopimelate desuccinylase: dapE (MTY59_31690).
- LL-2,6-Diaminoheptanedioate <=> meso-2,6-Diaminoheptanedioate (R02735, EC 5.1.1.7). Catalysed by diaminopimelate epimerase: dapF (MTY59_51980).
- meso-2,6-Diaminoheptanedioate <=> L-Lysine. meso-2,6-Diaminoheptanedioate <=> L-Lysine + CO2 (R00451, EC 4.1.1.20). Catalysed by diaminopimelate decarboxylase: lysA (MTY59_29770), lysA (MTY59_32650).
- 2-Carboxy-2,5-dihydro-5-oxofuran-2-acetate <=> 3-Carboxy-cis,cis-muconate (R03307, EC 5.5.1.2). Catalysed by 3-carboxy-cis,cis-muconate cycloisomerase: pcaB (MTY59_50890).
- 2-Carboxy-2,5-dihydro-5-oxofuran-2-acetate <=> 2-Oxo-2,3-dihydrofuran-5-acetate. 2-Carboxy-2,5-dihydro-5-oxofuran-2-acetate <=> 2-Oxo-2,3-dihydrofuran-5-acetate + CO2 (R03470, EC 4.1.1.44). Catalysed by 4-carboxymuconolactone decarboxylase: MTY59_01180.
- D-Allose 6-phosphate <=> D-Allulose 6-phosphate (R09030, EC 5.3.1.6). Catalysed by ribose 5-phosphate isomerase B: rpiB.
- (2E)-5-Methylhexa-2,4-dienoyl-CoA <=> 3-Hydroxy-5-methylhex-4-enoyl-CoA. (2E)-5-Methylhexa-2,4-dienoyl-CoA + H2O <=> 3-Hydroxy-5-methylhex-4-enoyl-CoA (R08093, EC 4.2.1.17). Catalysed by enoyl-CoA hydratase: echA17, echA8, echA14, echA12; 3-hydroxyacyl-CoA dehydrogenase / enoyl-CoA hydratase / 3-hydroxybutyryl-CoA epimerase: fadB.
- 3-Hydroxy-5-methylhex-4-enoyl-CoA <=> 5-Methyl-3-oxo-4-hexenoyl-CoA. 3-Hydroxy-5-methylhex-4-enoyl-CoA + NAD+ <=> 5-Methyl-3-oxo-4-hexenoyl-CoA + NADH + H+ (R08094, EC 1.1.1.35). Catalysed by 3-hydroxyacyl-CoA dehydrogenase / enoyl-CoA hydratase / 3-hydroxybutyryl-CoA epimerase: fadB.
- O-Phospho-L-serine <=> 3-Phosphonooxypyruvate. O-Phospho-L-serine + 2-Oxoglutarate <=> 3-Phosphonooxypyruvate + L-Glutamate (R04173, EC 2.6.1.52). Catalysed by phosphoserine aminotransferase: serC (MTY59_28030).
- 2,3,4,5-Tetrahydrodipicolinate <=> (2S,4S)-4-Hydroxy-2,3,4,5-tetrahydrodipicolinate. 2,3,4,5-Tetrahydrodipicolinate + NAD+ + H2O <=> (2S,4S)-4-Hydroxy-2,3,4,5-tetrahydrodipicolinate + NADH + H+ (R04198, EC 1.17.1.8). Catalysed by 4-hydroxy-tetrahydrodipicolinate reductase: dapB (MTY59_52520), dapB (MTY59_52550).
- 2,3,4,5-Tetrahydrodipicolinate <=> (2S,4S)-4-Hydroxy-2,3,4,5-tetrahydrodipicolinate. 2,3,4,5-Tetrahydrodipicolinate + NADP+ + H2O <=> (2S,4S)-4-Hydroxy-2,3,4,5-tetrahydrodipicolinate + NADPH + H+ (R04199, EC 1.17.1.8). Catalysed by 4-hydroxy-tetrahydrodipicolinate reductase: dapB.
- Protoanemonin <=> cis-Acetylacrylate. Protoanemonin + H2O <=> cis-Acetylacrylate (R05510, EC 3.1.1.45). Catalysed by carboxymethylenebutenolidase: MTY59_30010.
- 2,3,4,5-Tetrahydrodipicolinate <=> N-Succinyl-2-L-amino-6-oxoheptanedioate. Succinyl-CoA + 2,3,4,5-Tetrahydrodipicolinate + H2O <=> CoA + N-Succinyl-2-L-amino-6-oxoheptanedioate (R04365, EC 2.3.1.117). Catalysed by 2,3,4,5-tetrahydropyridine-2,6-dicarboxylate N-succinyltransferase: dapD (MTY59_31660).
- N-Succinyl-LL-2,6-diaminoheptanedioate <=> N-Succinyl-2-L-amino-6-oxoheptanedioate. N-Succinyl-LL-2,6-diaminoheptanedioate + 2-Oxoglutarate <=> N-Succinyl-2-L-amino-6-oxoheptanedioate + L-Glutamate (R04475, EC 2.6.1.17). Catalysed by acetylornithine/N-succinyldiaminopimelate aminotransferase: argD (MTY59_46560); N-succinyldiaminopimelate aminotransferase: dapC (MTY59_27690).
- cis-4-Carboxymethylenebut-2-en-4-olide <=> 2-Maleylacetate. cis-4-Carboxymethylenebut-2-en-4-olide + H2O <=> 2-Maleylacetate (R03893, EC 3.1.1.45). Catalysed by carboxymethylenebutenolidase: MTY59_30010.
- 1,2-Dichloroethane <=> 2-Chloroethanol. 1,2-Dichloroethane + H2O <=> 2-Chloroethanol + Hydrochloric acid (R05284, EC 3.8.1.5). Catalysed by haloalkane dehalogenase: MTY59_21970, dhmA1 (MTY59_37070), dhmA2 (MTY59_43130).
- Chloroacetaldehyde <=> Chloroacetic acid. Chloroacetaldehyde + NAD+ + H2O <=> Chloroacetic acid + NADH + H+ (R05286, EC 1.2.1.3). Catalysed by aldehyde dehydrogenase (NAD+): MTY59_31610, MTY59_34040.
- Chloroacetic acid <=> Glycolate. Chloroacetic acid + H2O <=> Glycolate + Hydrochloric acid (R05287, EC 3.8.1.2). Catalysed by 2-haloacid dehalogenase: MTY59_20120, dehII (MTY59_25820).
- trans-1,3-Dichloropropene <=> trans-3-Chloro-2-propene-1-ol. trans-1,3-Dichloropropene + H2O <=> trans-3-Chloro-2-propene-1-ol + Hydrochloric acid (R05367, EC 3.8.1.5). Catalysed by haloalkane dehalogenase: MTY59_21970, dhmA1, dhmA2.
- trans-3-Chloro-2-propene-1-ol <=> trans-3-Chloroallyl aldehyde. trans-3-Chloro-2-propene-1-ol + NAD+ <=> trans-3-Chloroallyl aldehyde + NADH + H+ (R05233, EC 1.1.1.1). Catalysed by alcohol dehydrogenase, propanol-preferring: adhA.
- trans-3-Chloroallyl aldehyde <=> trans-3-Chloroacrylic acid. trans-3-Chloroallyl aldehyde + H2O <=> trans-3-Chloroacrylic acid + 2 H+ (R05237, EC 1.2.1.3). Catalysed by aldehyde dehydrogenase (NAD+): MTY59_31610, MTY59_34040.
- cis-1,3-Dichloropropene <=> cis-3-Chloro-2-propene-1-ol. cis-1,3-Dichloropropene + H2O <=> cis-3-Chloro-2-propene-1-ol + Hydrochloric acid (R05368, EC 3.8.1.5). Catalysed by haloalkane dehalogenase: MTY59_21970, dhmA1, dhmA2.
- cis-3-Chloro-2-propene-1-ol <=> cis-3-Chloroallyl aldehyde. cis-3-Chloro-2-propene-1-ol + NAD+ <=> cis-3-Chloroallyl aldehyde + NADH + H+ (R05234, EC 1.1.1.1). Catalysed by alcohol dehydrogenase, propanol-preferring: adhA.
- cis-3-Chloroallyl aldehyde <=> cis-3-Chloroacrylic acid. cis-3-Chloroallyl aldehyde + H2O <=> cis-3-Chloroacrylic acid + 2 H+ (R05238, EC 1.2.1.3). Catalysed by aldehyde dehydrogenase (NAD+): MTY59_31610, MTY59_34040.
- 1,3,4,6-Tetrachloro-1,4-cyclohexadiene <=> 2,4,5-Trichloro-2,5-cyclohexadiene-1-ol. 1,3,4,6-Tetrachloro-1,4-cyclohexadiene + H2O <=> 2,4,5-Trichloro-2,5-cyclohexadiene-1-ol + Hydrochloric acid (R05369, EC 3.8.1.5). Catalysed by haloalkane dehalogenase: MTY59_21970, dhmA1, dhmA2.
- 2,4,5-Trichloro-2,5-cyclohexadiene-1-ol <=> 2,5-Dichloro-2,5-cyclohexadiene-1,4-diol. 2,4,5-Trichloro-2,5-cyclohexadiene-1-ol + H2O <=> 2,5-Dichloro-2,5-cyclohexadiene-1,4-diol + Hydrochloric acid (R05370, EC 3.8.1.5). Catalysed by haloalkane dehalogenase: MTY59_21970, dhmA1, dhmA2.
- Hydroxylaminobenzene <=> 2-Aminophenol. 2-Aminophenol <=> Hydroxylaminobenzene (R05383, EC 5.4.4.1). Catalysed by (hydroxyamino)benzene mutase: hab (MTY59_05830).
- 2,4-Dichlorophenoxyacetate <=> 2,4-Dichlorophenol. 2,4-Dichlorophenoxyacetate + 2-Oxoglutarate + Oxygen <=> 2,4-Dichlorophenol + Glyoxylate + Succinate + CO2 (R05419, EC 1.14.11.-). Catalysed by 2,4-dichlorophenoxyacetate dioxygenase: tfdA (MTY59_21190).
- 3-(2,3-Dihydroxyphenyl)propanoate <=> 2-Hydroxy-6-oxonona-2,4-diene-1,9-dioate. 3-(2,3-Dihydroxyphenyl)propanoate + Oxygen <=> 2-Hydroxy-6-oxonona-2,4-diene-1,9-dioate (R04376, EC 1.13.11.16). Catalysed by 2,3-dihydroxyphenylpropionate 1,2-dioxygenase: mhpB.
- 3-(3-Hydroxyphenyl)propanoic acid <=> 3-(2,3-Dihydroxyphenyl)propanoate. 3-(3-Hydroxyphenyl)propanoic acid + Oxygen + NADH + H+ <=> 3-(2,3-Dihydroxyphenyl)propanoate + H2O + NAD+ (R06786, EC 1.14.13.127). Catalysed by 3-(3-hydroxy-phenyl)propionate hydroxylase: mhpA.
- 4-Chlorophenoxyacetate <=> 4-Chlorophenol. 4-Chlorophenoxyacetate + 2-Oxoglutarate + Oxygen <=> 4-Chlorophenol + Glyoxylate + Succinate + CO2 (R05493, EC 1.14.11.-). Catalysed by 2,4-dichlorophenoxyacetate dioxygenase: tfdA.
- cis-2-Chloro-4-carboxymethylenebut-2-en-1,4-olide <=> 2-Chloromaleylacetate. cis-2-Chloro-4-carboxymethylenebut-2-en-1,4-olide + H2O <=> 2-Chloromaleylacetate (R05511, EC 3.1.1.45). Catalysed by carboxymethylenebutenolidase: MTY59_30010.
- trans-4-Carboxymethylenebut-2-en-4-olide <=> 2-Maleylacetate. trans-4-Carboxymethylenebut-2-en-4-olide + H2O <=> 2-Maleylacetate (R06838, EC 3.1.1.45). Catalysed by carboxymethylenebutenolidase: MTY59_30010.
- Urea-1-carboxylate <=> CO2. Urea-1-carboxylate + H2O <=> 2 CO2 + 2 Ammonia (R00005, EC 3.5.1.54). Catalysed by allophanate hydrolase: atzF (MTY59_03610).
- Limonene-1,2-epoxide <=> Limonene-1,2-diol. Limonene-1,2-epoxide + H2O <=> Limonene-1,2-diol (R05784, EC 3.3.2.8). Catalysed by limonene-1,2-epoxide hydrolase: MTY59_01380.
- 2,5-Dichloro-carboxymethylenebut-2-en-4-olide <=> 2,5-Dichloro-4-oxohex-2-enedioate. 2,5-Dichloro-carboxymethylenebut-2-en-4-olide + H2O <=> 2,5-Dichloro-4-oxohex-2-enedioate (R06835, EC 3.1.1.45). Catalysed by carboxymethylenebutenolidase: MTY59_30010.
- 1-Hydroxymethylnaphthalene <=> 1-Naphthaldehyde. 1-Hydroxymethylnaphthalene + NAD+ <=> 1-Naphthaldehyde + NADH + H+ (R06917, EC 1.1.1.1). Catalysed by alcohol dehydrogenase, propanol-preferring: adhA.
- (2-Naphthyl)methanol <=> 2-Naphthaldehyde. (2-Naphthyl)methanol + NAD+ <=> 2-Naphthaldehyde + NADH + H+ (R06927, EC 1.1.1.1). Catalysed by alcohol dehydrogenase, propanol-preferring: adhA.
- 2-Phenylacetamide <=> Phenylacetic acid. 2-Phenylacetamide + H2O <=> Phenylacetic acid + Ammonia (R02540, EC 3.5.1.4). Catalysed by amidase: MTY59_25190, amiB2, amiA2, amiC.
- beta-1,2,3,4,5,6-Hexachlorocyclohexane <=> beta-2,3,4,5,6-Pentachlorocyclohexanol. beta-1,2,3,4,5,6-Hexachlorocyclohexane + H2O <=> beta-2,3,4,5,6-Pentachlorocyclohexanol + Hydrochloric acid (R07669, EC 3.8.1.5). Catalysed by haloalkane dehalogenase: MTY59_21970, dhmA1, dhmA2.
- beta-2,3,4,5,6-Pentachlorocyclohexanol <=> beta-2,3,5,6-Tetrachloro-1,4-cyclohexanediol. beta-2,3,4,5,6-Pentachlorocyclohexanol + H2O <=> beta-2,3,5,6-Tetrachloro-1,4-cyclohexanediol + Hydrochloric acid (R07670, EC 3.8.1.5). Catalysed by haloalkane dehalogenase: MTY59_21970, dhmA1, dhmA2.
- Thiobenzamide <=> Thiobenzamide S-oxide. Thiobenzamide + Oxygen + NADPH + H+ <=> Thiobenzamide S-oxide + NADP+ + H2O (R07836, EC 1.14.13.-). Catalysed by monooxygenase: ethA (MTY59_20560).
- Thiobenzamide S-oxide <=> Thiobenzamide S,S-dioxide. Thiobenzamide S-oxide + NADPH + H+ + Oxygen <=> Thiobenzamide S,S-dioxide + NADP+ + H2O (R07837, EC 1.14.13.-). Catalysed by monooxygenase: ethA.
- Benzamide <=> Benzoate. Benzamide + H2O <=> Benzoate + Ammonia (R05590, EC 3.5.1.4). Catalysed by amidase: MTY59_25190, amiB2, amiA2, amiC.
- 2,4-Diamino-6-nitrotoluene <=> 4-Acetamido-2-amino-6-nitrotoluene. 2,4-Diamino-6-nitrotoluene + Acetyl-CoA <=> 4-Acetamido-2-amino-6-nitrotoluene + CoA (R08036, EC 2.3.1.5). Catalysed by arylamine N-acetyltransferase: nat (MTY59_24340).
- 5-Fluoromuconolactone <=> 2-Maleylacetate. 5-Fluoromuconolactone + H2O <=> 2-Maleylacetate + Hydrofluoric acid (R08120, EC 3.1.1.45). Catalysed by carboxymethylenebutenolidase: MTY59_30010.
- 4-Fluoromuconolactone <=> 2-Maleylacetate. 4-Fluoromuconolactone + H2O <=> 2-Maleylacetate + Hydrofluoric acid (R08121, EC 3.1.1.45). Catalysed by carboxymethylenebutenolidase: MTY59_30010.
- 2,3,5-Trichlorodienelactone <=> 2,3,5-Trichloromaleylacetate. 2,3,5-Trichlorodienelactone + H2O <=> 2,3,5-Trichloromaleylacetate (R09136, EC 3.1.1.45). Catalysed by carboxymethylenebutenolidase: MTY59_30010.
- 3-Chloro-2-methyldienelactone <=> 3-Chloro-2-methylmaleylacetate. 3-Chloro-2-methyldienelactone + H2O <=> 3-Chloro-2-methylmaleylacetate (R09220, EC 3.1.1.45). Catalysed by carboxymethylenebutenolidase: MTY59_30010.
- 2-Chloro-5-methyl-cis-dienelactone <=> 2-Chloro-5-methylmaleylacetate. 2-Chloro-5-methyl-cis-dienelactone + H2O <=> 2-Chloro-5-methylmaleylacetate (R09222, EC 3.1.1.45). Catalysed by carboxymethylenebutenolidase: MTY59_30010.
- (4S)-Limonene-1,2-epoxide <=> (1R,2R,4S)-Limonene-1,2-diol. (4S)-Limonene-1,2-epoxide + H2O <=> (1R,2R,4S)-Limonene-1,2-diol (R09387, EC 3.3.2.8). Catalysed by limonene-1,2-epoxide hydrolase: MTY59_01380.
- 3-Oxochol-4-en-24-oyl-CoA <=> 3-Oxochol-4,22-dien-24-oyl-CoA. 3-Oxochol-4-en-24-oyl-CoA + Acceptor <=> 3-Oxochol-4,22-dien-24-oyl-CoA + Reduced acceptor (R13468, EC 1.3.99.-). Catalysed by 3-oxochol-4-en-24-oyl-CoA dehydrogenase: fadE34 (MTY59_23980).
- 17-Hydroxy-3-oxo-4-pregnene-20-carboxyl-CoA <=> Androstenedione. 17-Hydroxy-3-oxo-4-pregnene-20-carboxyl-CoA <=> Androstenedione + Propanoyl-CoA (R13474, EC 4.1.3.-). Catalysed by 17-hydroxy-3-oxo-4-pregnene-20-carboxyl-CoA lyase: ltp2 (MTY59_24620).
- (3aS,4S,5R,7aS)-5-Hydroxy-7a-methyl-1-oxooctahydro-1H-indene-4-carboxyl-CoA <=> (7aS)-7a-Methyl-1,5-dioxo-2,3,5,6,7,7a-hexahydro-1H-indene-4-carboxyl-CoA (R13480). Catalysed by hydroxylacyl dehydrogenase: MTY59_24410.

## Other genes on the map
- MTY59_00980: CoA transferase [K01796; EC 5.1.99.4]
- fadE28 (MTY59_24580): 3-oxo-4-pregnene-20-carboxyl-CoA dehydrogenase alpha subunit [K22821; EC 1.3.99.-]
- fadE29 (MTY59_24590): 3-oxo-4-pregnene-20-carboxyl-CoA dehydrogenase beta subunit [K22822; EC 1.3.99.-]
- fadE33 (MTY59_24360): 5OH-HIP-CoA dehydrogenase [K28221; EC 1.3.99.-]
- fadE31 (MTY59_24380): acyl-CoA dehydrogenase [K28230; EC 1.3.99.-]
- MTY59_16080: enoyl-CoA hydratase [K28232; EC 4.2.1.-]

## Modules complete in this genome
- Pentose phosphate pathway (Pentose phosphate cycle) (M00004)
- Pentose phosphate pathway, oxidative phase, glucose-6P => ribulose-5P (M00006)
- Pentose phosphate pathway, non-oxidative phase, fructose-6P => ribose-5P (M00007)
- Assimilatory sulfate reduction, sulfate => H2S (M00176)
- Trans-cinnamate degradation, trans-cinnamate => acetyl-CoA (M00545)
- Assimilatory nitrate reduction, nitrate => ammonia (M00531)
- Dissimilatory nitrate reduction, nitrate => ammonia (M00530)
- Phosphate acetyltransferase-acetate kinase pathway, acetyl-CoA => acetate (M00579)
- CAM (Crassulacean acid metabolism), dark (M00168)
- Methylcitrate cycle (M00982)
